One subsystem of AGORA2 Staphylococcus aureus M0055, a genome-scale metabolic model of Staphylococcus aureus M0055, version 2.01: 33 reactions and 26 genes.

reaction | equation | compartment | EC | gene rule | PMID
(S)-2-methylbutanoyl-CoA:enzyme N6-(dihydrolipoyl)lysine S-(2-methylbutanoyl)transferase | 2-methylbutanoyl-CoA(4-) + dihydrolipoamide ⇌ S-(2-Methylbutanoyl)-dihydrolipoamide + Coenzyme A | cytosol | 2.3.1.168 | UEW_RS10835 | -
3-methylbutanoyl-CoA:enzyme N6-(dihydrolipoyl)lysine | dihydrolipoamide + Isovaleryl-CoA ⇌ S-(2-Methylbutanoyl)-dihydrolipoamide + Coenzyme A | cytosol | 2.3.1.168 | UEW_RS10835 | -
LPAMMBT2 | 2-Methyl-1-hydroxybutyl-TPP + lipoamide ⇌ S-(2-Methylbutanoyl)-dihydrolipoamide + Thiamine diphosphate | cytosol | 1.2.4.4 | UEW_RS10845 and UEW_RS10840 | -
Branched-chain alpha-keto acid dehydrogenase, E1 component, beta subunit (EC 1.2.4.4) | 3-methyl-2-oxobutanoate + proton + Thiamine diphosphate → 2-Methyl-1-hydroxypropyl-TPP + Carbon dioxide | cytosol | 1.2.4.4 | UEW_RS10840 and UEW_RS10845 | -
LPAMMPT | 2-Methyl-1-hydroxypropyl-TPP + lipoamide ⇌ S-(2-Methylpropanoyl)-dihydrolipoamide + Thiamine diphosphate | cytosol | 1.2.4.4 | UEW_RS10840 and UEW_RS10845 | -
2-methylpropanoyl-coa[c]:enzyme N6-(dihydrolipoyl)lysine | dihydrolipoamide + isobutyryl-CoA(4-) ⇌ S-(2-Methylpropanoyl)-dihydrolipoamide + Coenzyme A | cytosol | 2.3.1.168 | UEW_RS10835 | -
3 methyl 2 oxopentanoate decarboxylase | 3-methyl-2-oxopentanoate + proton + Thiamine diphosphate → 2-Methyl-1-hydroxybutyl-TPP + Carbon dioxide | cytosol | 1.2.4.4 | UEW_RS10840 and UEW_RS10845 | -
4-methyl-2-oxopentanoate decarboxylase | 4-methyl-2-oxopentanoate + proton + Thiamine diphosphate → 3-Methyl-1-hydroxybutyl-TPP + Carbon dioxide | cytosol | 1.2.4.4 | UEW_RS10845 and UEW_RS10840 | -
LPAMMBT | 3-Methyl-1-hydroxybutyl-TPP + lipoamide ⇌ S-(3-Methylbutanoyl)-dihydrolipoamide + Thiamine diphosphate | cytosol | 1.2.4.4 | UEW_RS10845 and UEW_RS10840 | -
(S)-2-Aceto-2-hydroxybutanoate pyruvate-lyase (carboxylating) | 2-Oxobutanoate + Hydroxy ethyl Thiamin diphosphate ⇌ (S)-2-Aceto-2-hydroxybutanoate + Thiamine diphosphate | cytosol | 2.2.1.6 | 1158508.3.1963_6.peg or 1158508.3.1964_7.peg | -
(S)-2-Aceto-2-hydroxybutanoate isomerase | (S)-2-Aceto-2-hydroxybutanoate ⇌ (R)-3-Hydroxy-3-methyl-2-oxopentanoate | cytosol | 1.1.1.86, 5.4.99.3 | UEW_RS13785 | -
(R)-2,3-Dihydroxy-3-methylpentanoate:NADP+ oxidoreductase | (R)-2,3-Dihydroxy-3-methylpentanoate + Nicotinamide adenine dinucleotide phosphate ⇌ (R)-3-Hydroxy-3-methyl-2-oxopentanoate + proton + Nicotinamide adenine dinucleotide phosphate - reduced | cytosol | 1.1.1.86 | UEW_RS13785 | -
ketol-acid reductoisomerase (2-Acetolactate) | (S)-2-Aceto-2-hydroxybutanoate + proton + Nicotinamide adenine dinucleotide phosphate - reduced ⇌ (R)-2,3-Dihydroxy-3-methylpentanoate + Nicotinamide adenine dinucleotide phosphate | cytosol | 1.1.1.86 | 1158508.3.1965.peg | -
Dihydroxy-acid dehydratase (2,3-dihydroxy-3-methylpentanoate) | (R)-2,3-Dihydroxy-3-methylpentanoate → 3-methyl-2-oxopentanoate + Water | cytosol | 4.2.1.9 | 1158508.3.1962.peg | -
Isoleucine Transaminase | 2-Oxoglutarate + L-isoleucine ⇌ 3-methyl-2-oxopentanoate + L-glutamate | cytosol | 2.6.1.42 | 1158508.3.457_18.peg | -
Leucine Transaminase | 2-Oxoglutarate + L-leucine ⇌ 4-methyl-2-oxopentanoate + L-glutamate | cytosol | 2.6.1.42, 2.6.1.6, 2.6.1.67 | 1158508.3.457_18.peg | -
Valine Transaminase | 2-Oxoglutarate + L-valine ⇌ 3-methyl-2-oxobutanoate + L-glutamate | cytosol | 2.6.1.42, 2.6.1.6 | 1158508.3.457_18.peg | -
3-methyl-2-oxobutanoate synthase | 3-Carboxy-3-hydroxy-4-methylpentanoate + Coenzyme A + proton ⇌ 3-methyl-2-oxobutanoate + Acetyl-CoA + Water | cytosol | 2.3.3.13, 4.1.3.12 | 1158508.3.1966.peg | -
pyruvatethiamin diphosphate acetaldehydetransferase | proton + Pyruvate + Thiamine diphosphate → Carbon dioxide + Hydroxy ethyl Thiamin diphosphate | cytosol | 2.2.1.6 | UEW_RS03700 or (UEW_RS13775 and UEW_RS13780) or UEW_RS14660 or (UEW_RS08145 and UEW_RS08150) | -
2-Acetolactate pyruvate-lyase (carboxylating) | (S)-2-Acetolactate + Thiamine diphosphate ⇌ Hydroxy ethyl Thiamin diphosphate + Pyruvate | cytosol | 2.2.1.6 | 1158508.3.1963_6.peg or 1158508.3.1964_7.peg | -
Lipoamide synthase | S-Acetyldihydrolipoamide + Thiamine diphosphate → Hydroxy ethyl Thiamin diphosphate + lipoamide | cytosol | 1.2.4.1 | UEW_RS08145 and UEW_RS08150 | -
(S)-2-methylbutanoyl-CoA:oxygen 2,3-oxidoreductase | 2 2-methylbutanoyl-CoA(4-) + O2 → 2 2-methylcrotonoyl-CoA(4-) + 2 Water | cytosol | 1.3.8.1 | UEW_RS03635 or UEW_RS15055 | -
dihydroxy-acid dehydratase (2,3-dihydroxy-3-methylbutanoate) | (R)-2,3-Dihydroxy-3-methylbutanoate → 3-methyl-2-oxobutanoate + Water | cytosol | 4.2.1.9 | 1158508.3.1962.peg | -
3 hydroxyisobutyrate dehydrogenase | 3-hydroxy-2-methylpropanoate + Nicotinamide adenine dinucleotide → 2-methyl-3-oxopropanoate + proton + Nicotinamide adenine dinucleotide - reduced | cytosol | 1.1.1.31 | UEW_RS15385 or UEW_RS03900 | -
(2R,3S)-3-methylmalate:NAD+ oxidoreductase | D-erythro-3-Methylmalate + Nicotinamide adenine dinucleotide → 2-Oxobutanoate + Carbon dioxide + Nicotinamide adenine dinucleotide - reduced | cytosol | - | 1158508.3.1967.peg | -
3-isopropylmalate dehydrogenase (EC 1.1.1.85) | 3-Carboxy-2-hydroxy-4-methylpentanoate + Nicotinamide adenine dinucleotide ⇌ 3-Carboxy-4-methyl-2-oxopentanoate + proton + Nicotinamide adenine dinucleotide - reduced | cytosol | 1.1.1.85 | 1158508.3.1967.peg | -
2-Oxo-4-methyl-3-carboxypentanoate decarboxylation | 3-Carboxy-4-methyl-2-oxopentanoate + proton → 4-methyl-2-oxopentanoate + Carbon dioxide | cytosol | 1.1.1.85 | - | -
3-isopropylmalate dehydratase | 3-Carboxy-2-hydroxy-4-methylpentanoate ⇌ 2-Isopropylmaleate + Water | cytosol | 4.2.1.33 | 1158508.3.1968_15.peg or 1158508.3.1969_16.peg | -
2-isopropylmalate hydratase | 2-Isopropylmaleate + Water ⇌ 3-Carboxy-3-hydroxy-4-methylpentanoate | cytosol | 4.2.1.33 | 1158508.3.1968_15.peg or 1158508.3.1969_16.peg | -
ketol-acid reductoisomerase (2,3-dihydroxy-3-methylbutanoate) | (R)-2,3-Dihydroxy-3-methylbutanoate + Nicotinamide adenine dinucleotide phosphate ⇌ (S)-2-Acetolactate + proton + Nicotinamide adenine dinucleotide phosphate - reduced | cytosol | 1.1.1.86 | 1158508.3.1965.peg | -
(S)-2-Acetolactate isomerase | (S)-2-Acetolactate ⇌ 2-Oxo-3-hydroxyisovalerate | cytosol | 5.4.99.3, 1.1.1.86 | 1158508.3.1965.peg | -
ketol-acid reductoisomerase (2,3-dihydroxy-3-methylbutanoate) | (R)-2,3-Dihydroxy-3-methylbutanoate + Nicotinamide adenine dinucleotide phosphate ⇌ 2-Oxo-3-hydroxyisovalerate + proton + Nicotinamide adenine dinucleotide phosphate - reduced | cytosol | 1.1.1.86 | 1158508.3.1965.peg | -
2-Methylacetyl-CoA thiolase | 2-methylacetoacetyl-CoA(4-) + Coenzyme A → Acetyl-CoA + Propanoyl-CoA | cytosol | 2.3.1.16 | UEW_RS05730 or UEW_RS04575 or UEW_RS03895 | -

Subsystem: Valine, leucine, and isoleucine metabolism